One subsystem of Aspergillus_fumigatus_gca_002234985.ASM223498v1-M--57.33766600515279 (zoey-rw/soil_microbe_GEMs), a genome-scale metabolic model of Aspergillus fumigatus: 19 reactions and 21 genes.
The model file names no subsystems; reactions are grouped by the subsystem or pathway that their identifiers have in BiGG, VMH, KEGG or MetaCyc, so a group may be only a fragment of its pathway.

reaction | equation | compartment | EC | gene rule | PMID
L-Tyrosine:tRNA(Tyr) ligase (AMP-forming) (6.1.1.1) | ATP(4-) + TRNA(Tyr) + L-tyrosine zwitterion -> AMP(2-) + diphosphate(3-) + Tyr-tRNA(Tyr) | cytosol | 6.1.1.1 | OXN07406 | -
L-Methionine:tRNAMet ligase (AMP-forming) (6.1.1.10) | ATP(4-) + L-methionine zwitterion + TRNA(Met) -> AMP(2-) + Met-tRNA(Met) + diphosphate(3-) | cytosol | 6.1.1.10 | OXN10104 | -
L-Serine:tRNA(Ser) ligase (AMP-forming) (6.1.1.11) | ATP(4-) + L-serine zwitterion + TRNA(Ser) -> AMP(2-) + diphosphate(3-) + Ser-tRNA(Ser) | cytosol | 6.1.1.11 | OXN10370 | -
L-Aspartate:tRNA(Asp) ligase (AMP-forming) (6.1.1.12|6.1.1.23) | L-aspartate + ATP(4-) + TRNA(Asp) -> AMP(2-) + Asp-tRNA(Asp) + diphosphate(3-) | cytosol | 6.1.1.12, 6.1.1.23 | OXN11222 | -
glycine:tRNA(Gly) ligase (AMP-forming) (6.1.1.14) | ATP(4-) + glycine zwitterion + TRNA(Gly) -> AMP(2-) + Gly-tRNA(Gly) + diphosphate(3-) | cytosol | 6.1.1.14 | OXN04130 | -
L-proline:tRNA(Pro) ligase (AMP-forming) (6.1.1.15) | ATP(4-) + L-proline zwitterion + TRNA(Pro) -> AMP(2-) + diphosphate(3-) + Pro-tRNA(Pro) | cytosol | 6.1.1.15 | OXN07516 or OXN08404 | -
L-Cysteine:tRNA(Cys) ligase (AMP-forming) (6.1.1.16) | ATP(4-) + L-cysteine zwitterion + TRNA(Cys) -> AMP(2-) + Cys-tRNA(Cys) + diphosphate(3-) | cytosol | 6.1.1.16 | OXN07354 | -
L-Glutamine:tRNA(Gln) ligase (AMP-forming) (6.1.1.18) | ATP(4-) + L-glutamine zwitterion + TRNA(Gln) -> AMP(2-) + Gln-tRNA(Gln) + diphosphate(3-) | cytosol | 6.1.1.18 | OXN05924 | -
L-Arginine:tRNA(Arg) ligase (AMP-forming) (6.1.1.19) | L-argininium + ATP(4-) + TRNA(Arg) -> AMP(2-) + Arg-tRNA(Arg) + diphosphate(3-) | cytosol | 6.1.1.19 | OXN06604 | -
L-Tryptophan -tRNA(Trp) ligase (AMP-forming) (6.1.1.2) | ATP(4-) + TRNA(Trp) + L-tryptophan zwitterion -> AMP(2-) + diphosphate(3-) + Trp-tRNA(Trp) | cytosol | 6.1.1.2 | OXN03014 | -
L-Phenylalanine:tRNA(Ala) ligase (AMP-forming) (6.1.1.20) | ATP(4-) + L-phenylalanine zwitterion + TRNA(Phe) -> AMP(2-) + Phe-tRNA(Phe) + diphosphate(3-) | cytosol | 6.1.1.20 | OXN08531 | -
L-Histidine:tRNA(His) ligase (AMP-forming) (6.1.1.21) | ATP(4-) + L-histidine zwitterion + TRNA(His) -> AMP(2-) + His-tRNA(His) + diphosphate(3-) | cytosol | 6.1.1.21 | OXN06458 | -
L-Asparagine:tRNA(Asn) ligase (AMP-forming) (6.1.1.22) | L-asparagine zwitterion + ATP(4-) + TRNA(Asn) -> AMP(2-) + Asn-tRNA(Asn) + diphosphate(3-) | cytosol | 6.1.1.22 | OXN07401 or OXN01864 | -
L-Threonine:tRNA(Thr) ligase (AMP-forming) (6.1.1.3) | ATP(4-) + L-threonine zwitterion + TRNA(Thr) -> AMP(2-) + diphosphate(3-) + Thr-tRNA(Thr) | cytosol | 6.1.1.3 | OXN03368 | -
L-Leucine:tRNA(Leu) ligase (AMP-forming) (6.1.1.4) | ATP(4-) + L-leucine zwitterion + TRNA(Leu) -> AMP(2-) + Leu-tRNA(Leu) + diphosphate(3-) | cytosol | 6.1.1.4 | OXN09245 | -
L-Isoleucine:tRNA(Ile) ligase (AMP-forming) (6.1.1.5) | ATP(4-) + L-isoleucine zwitterion + TRNA(Ile) -> AMP(2-) + Ile-tRNA(Ile) + diphosphate(3-) | cytosol | 6.1.1.5 | OXN10962 | -
L-lysine:tRNALys ligase (AMP-forming) (6.1.1.6) | ATP(4-) + L-lysinium + TRNA(Lys) -> AMP(2-) + Lys-tRNA(Lys) + diphosphate(3-) | cytosol | 6.1.1.6 | OXN04523 | -
L-Alanine:tRNA(Ala) ligase (AMP-forming) (6.1.1.7) | L-alanine zwitterion + ATP(4-) + TRNA(Ala) -> Ala-tRNA(Ala) + AMP(2-) + diphosphate(3-) | cytosol | 6.1.1.7 | OXN04774 | -
L-Valine:tRNAVal ligase (AMP-forming) (6.1.1.9) | ATP(4-) + TRNA(Val) + L-valine zwitterion -> AMP(2-) + diphosphate(3-) + Val-tRNA(Val) | cytosol | 6.1.1.9 | OXN10633 | -

Genes: OXN07406, OXN10104, OXN10370, OXN11222, OXN04130, OXN07516, OXN08404, OXN07354, OXN05924, OXN06604, OXN03014, OXN08531, OXN06458, OXN07401, OXN01864, OXN03368, OXN09245, OXN10962, OXN04523, OXN04774, OXN10633

Subsystem: Aminoacyl-tRNA biosynthesis